One subsystem of Path2Models BMID000000142503, a genome-scale metabolic model of Cronobacter sakazakii ES15: 42 reactions and 35 genes.
The model assigns no subsystems; reactions are grouped by the KEGG pathway of their KEGG reaction, so a group may be only a fragment of its pathway. Arrows are two-way because the pipeline did not curate directions.

1. L-serine hydro-lyase (adding homocysteine; L-cystathionine-forming), EC 4.2.1.22
   H2O + L-cystathionine dizwitterion ⇌ homocysteine zwitterion + L-serine  (intracellular)
   Genes: ES15_2857

2. 5-Methyltetrahydrofolate:L-homocysteine S-methyltransferase, EC 2.1.1.13, 2.1.1.14
   L-methionine zwitterion + (6S)-5,6,7,8-tetrahydrofolate ⇌ homocysteine zwitterion + 5-methyltetrahydrofolate(2-)  (intracellular)
   Genes: ES15_0376 or ES15_1948 or ES15_3023 or ES15_3662

3. L-cystathionine L-homocysteine-lyase (deaminating; pyruvate-forming), EC 4.4.1.8
   H2O + L-cystathionine dizwitterion ⇌ homocysteine zwitterion + NH4(+) + pyruvate  (intracellular)
   Genes: ES15_0569 or ES15_1579 or ES15_2131

4. 5-Methyltetrahydropteroyltri-L-glutamate:L-homocysteine S-methyltransferase, EC 2.1.1.14
   homocysteine zwitterion + 5-methyltetrahydropteroyltri-L-glutamate(4-) ⇌ tetrahydropteroyltri-L-glutamate(4-) + L-methionine zwitterion  (intracellular)
   Genes: ES15_1948 or ES15_3662 or ES15_0376 or ES15_3023

5. R07396, EC 2.6.1.2, 2.6.1.42, 2.6.1.5, 2.6.1.57, 2.6.1.6, 2.6.1.73
   4-methylthio-2-oxobutanoate + L-glutamate ⇌ 2-oxoglutarate + L-methionine zwitterion  (intracellular)
   Genes: ES15_0419

6. ATP:L-methionine S-adenosyltransferase, EC 2.5.1.6
   H2O + ATP + L-methionine zwitterion ⇌ diphosphate(3-) + S-adenosyl-L-methionine + phosphate  (intracellular)
   Genes: ES15_0674

7. S-adenosyl-L-methionine carboxy-lyase [(5-deoxy-5-adenosyl)(3-aminopropyl)methylsulfonium-forming], EC 4.1.1.50
   H(+) + S-adenosyl-L-methionine ⇌ CO(2) + S-adenosylmethioninaminium  (intracellular)
   Genes: ES15_3199

8. S-adenosylmethioninamine:putrescine 3-aminopropyltransferase, EC 2.5.1.16
   H(+) + spermidine(3+) + 5'-S-methyl-5'-thioadenosine ⇌ putrescine + S-adenosylmethioninaminium  (intracellular)
   Genes: ES15_3198

9. S-adenosylmethioninamine:spermidine 3-aminopropyltransferase, EC 2.5.1.16, 2.5.1.22
   H(+) + 5'-S-methyl-5'-thioadenosine + spermine(4+) ⇌ spermidine(3+) + S-adenosylmethioninaminium  (intracellular)
   Genes: ES15_3198

10. S-Adenosyl-L-methionine:DNA (cytosine-5-)-methyltransferase, EC 2.1.1.37
   H(+) + a DNA 5-methylcytosine + S-adenosyl-L-homocysteine ⇌ DNA-Cytosines + S-adenosyl-L-methionine  (intracellular)
   Genes: ES15_1468

11. S-Adenosyl-L-methionine:L-homocysteine S-methyltransferase, EC 2.1.1.-, 2.1.1.10
   H(+) + S-adenosyl-L-homocysteine + L-methionine zwitterion ⇌ homocysteine zwitterion + S-adenosyl-L-methionine  (intracellular)
   Genes: ES15_3023 or ES15_0376 or ES15_1948 or ES15_3662

12. S-(5-deoxy-D-ribos-5-yl)-L-homocysteine homocysteine-lyase [(4S)-4,5-dihydroxypentan-2,3-dione-forming], EC 4.4.1.21
   homocysteine zwitterion + (S)-4,5-dihydroxypentane-2,3-dione ⇌ S-(5-deoxy-D-ribos-5-yl)-L-homocysteine zwitterion  (intracellular)
   Genes: ES15_0832

13. S-Adenosyl-L-homocysteine homocysteinylribohydrolase, EC 3.2.2.9
   adenine + S-(5-deoxy-D-ribos-5-yl)-L-homocysteine zwitterion ⇌ S-adenosyl-L-homocysteine + H2O  (intracellular)
   Genes: ES15_3169

14. O4-succinyl-L-homoserine:hydrogen sulfide S-(3-amino-3-carboxypropyl)transferase, EC 2.5.1.-, 2.5.1.48, 4.2.99.9
   O-succinyl-L-homoserinate(1-) + hydrogen sulfide ⇌ homocysteine zwitterion + succinate(2-)  (intracellular)
   Genes: ES15_3737

15. O-acetyl-L-homoserine acetate-lyase (L-homocysteine forming), EC 2.5.1.49
   H(+) + thioredoxin + trioxidosulfanidosulfate(1-) + O-acetyl-L-homoserine zwitterion ⇌ homocysteine zwitterion + thioredoxin disulfide + acetate + HSO(3)(-)  (intracellular)
   Genes: ES15_3737

16. O3-acetyl-L-serine:hydrogen-sulfide 2-amino-2-carboxyethyltransferase, EC 2.5.1.47, 2.5.1.49, 2.5.1.65, 4.2.99.8
   acetate + L-cysteine zwitterion ⇌ O-acetyl-L-serine zwitterion + hydrogen sulfide  (intracellular)
   Genes: ES15_1093 or ES15_1098 or ES15_2933

17. acetyl-CoA:L-serine O-acetyltransferase, EC 2.3.1.30
   CoA + O-acetyl-L-serine zwitterion ⇌ acetyl-CoA(4-) + L-serine  (intracellular)
   Genes: ES15_0094

18. L-Serine hydro-lyase, EC 4.3.1.17
   2-aminoacrylic acid + H2O ⇌ L-serine  (intracellular)
   Genes: ES15_0768 or ES15_1641

19. O3-Acetyl-L-serine acetate-lyase (adding hydrogen sulfide), EC 2.5.1.47, 2.5.1.48
   H(+) + S-sulfo-L-cysteine + acetate ⇌ trioxidosulfanidosulfate(1-) + O-acetyl-L-serine zwitterion  (intracellular)
   Genes: ES15_1093

20. 3-Mercaptopyruvate:cyanide sulfurtransferase, EC 2.8.1.2
   pyruvate + trioxidosulfanidosulfate(1-) ⇌ 3-mercaptopyruvate + HSO(3)(-)  (intracellular)
   Genes: ES15_1005

21. 3-Mercaptolactate:NAD+ oxidoreductase, EC 1.1.1.27
   H(+) + NADH(2-) + 3-mercaptopyruvate ⇌ NAD(+) + 3-Mercaptolactate  (intracellular)
   Genes: ES15_1967

22. L-Homoserine:NAD+ oxidoreductase, EC 1.1.1.3
   H(+) + NADH(2-) + L-aspartate 4-semialdehyde ⇌ L-homoserine zwitterion + NAD(+)  (intracellular)
   Genes: ES15_3313 or ES15_3736

23. L-homoserine:NADP+ oxidoreductase, EC 1.1.1.3
   H(+) + L-aspartate 4-semialdehyde + NADPH ⇌ L-homoserine zwitterion + NADP(+)  (intracellular)
   Genes: ES15_3313 or ES15_3736

24. Succinyl-CoA:L-homoserine O-succinyltransferase, EC 2.3.1.46
   CoA + O-succinyl-L-homoserinate(1-) ⇌ L-homoserine zwitterion + succinyl-CoA(5-)  (intracellular)
   Genes: ES15_0371

25. L-Aspartate-4-semialdehyde:NADP+ oxidoreductase (phosphorylating), EC 1.2.1.11
   H(+) + 4-phosphonato-L-aspartic acid(2-) + NADPH ⇌ L-aspartate 4-semialdehyde + NADP(+) + phosphate  (intracellular)
   Genes: ES15_0239

26. D-cysteine sulfide-lyase (deaminating; pyruvate-forming), EC 4.4.1.15
   H2O + D-cysteine zwitterion ⇌ H(+) + NH4(+) + pyruvate + hydrogen sulfide  (intracellular)
   Genes: ES15_1525

27. L-Cysteine hydrogen-sulfide-lyase (deaminating; pyruvate-forming), EC 4.1.99.1, 4.4.1.1, 4.4.1.8
   H2O + L-cysteine zwitterion ⇌ H(+) + NH4(+) + pyruvate + hydrogen sulfide  (intracellular)
   Genes: ES15_0569 or ES15_1579 or ES15_2131

28. O-acetyl-L-homoserine:hydrogen sulfide S-(3-amino-3-carboxypropyl)transferase, EC 2.5.1.49, 4.2.99.10, 4.2.99.8
   O-acetyl-L-homoserine zwitterion + hydrogen sulfide ⇌ homocysteine zwitterion + acetate  (intracellular)
   Genes: ES15_3737

29. O-Acetyl-L-homoserine succinate-lyase (adding cysteine), EC 2.5.1.48, 2.5.1.49, 4.2.99.9
   H(+) + acetate + L-cystathionine dizwitterion ⇌ L-cysteine zwitterion + O-acetyl-L-homoserine zwitterion  (intracellular)
   Genes: ES15_3737

30. O-Succinyl-L-homoserine succinate-lyase (adding cysteine), EC 2.5.1.48, 4.2.99.9
   H(+) + succinate(2-) + L-cystathionine dizwitterion ⇌ L-cysteine zwitterion + O-succinyl-L-homoserinate(1-)  (intracellular)
   Genes: ES15_3737

31. O-Succinyl-L-homoserine succinate-lyase (deaminating; 2-oxobutanoate-forming), EC 2.5.1.48, 4.2.99.9
   H(+) + H2O + O-succinyl-L-homoserinate(1-) ⇌ 2 H(+) + NH4(+) + 2-oxobutanoate + succinate(2-)  (intracellular)
   Genes: ES15_3737

32. L-Cystine L-Cysteine-lyase (deaminating), EC 4.4.1.1, 4.4.1.8
   H2O + L-cystine zwitterion ⇌ NH4(+) + pyruvate + 3-disulfanyl-L-alanine zwitterion  (intracellular)
   Genes: ES15_0569 or ES15_1579 or ES15_2131

33. L-Methionine:oxygen oxidoreductase (deaminating), EC 1.4.3.2
   H2O + dioxygen + L-methionine zwitterion ⇌ NH4(+) + hydrogen peroxide + 4-methylthio-2-oxobutanoate  (intracellular)
   Genes: ES15_0419

34. 1,2-dihydroxy-5-(methylthio)pent-1-en-3-one:oxygen oxidoreductase (formate-forming), EC 1.13.11.54
   H(+) + 4-methylthio-2-oxobutanoate + formate ⇌ dioxygen + 1,2-dihydroxy-3-keto-5-methylthiopentene  (intracellular)
   Genes: ES15_2796

35. 1,2-dihydroxy-5-(methylthio)pent-1-en-3-one:oxygen oxidoreductase (formate- and CO-forming), EC 1.13.11.53
   H(+) + dioxygen + 1,2-dihydroxy-3-keto-5-methylthiopentene ⇌ H(+) + 3-(methylthio)propionate + carbon monoxide(1+) + formate  (intracellular)
   Genes: ES15_2796

36. 2-hydroxy-5-(methylthio)-3-oxopent-1-enyl phosphate phosphohydrolase, EC 3.1.3.77, 3.1.3.87
   H2O + 5-(methylsulfanyl)-2,3-dioxopentyl phosphate(2-) ⇌ H(+) + 1,2-dihydroxy-3-keto-5-methylthiopentene + phosphate  (intracellular)
   Genes: ES15_2795

37. Trimethylaminoacetate:L-homosysteine S-methyltransferase, EC 2.1.1.5
   homocysteine zwitterion + betaine ⇌ N,N-dimethylglycine zwitterion + L-methionine zwitterion  (intracellular)
   Genes: ES15_0376 or ES15_1948 or ES15_3023 or ES15_3662

38. ATP:L-aspartate 4-phosphotransferase, EC 2.7.2.4
   ATP + L-aspartate(1-) ⇌ 4-phosphonato-L-aspartic acid(2-) + ADP  (intracellular)
   Genes: ES15_0389 or ES15_3313 or ES15_3736

39. S-methyl-5-thio-D-ribulose-1-phosphate hydro-lyase, EC 4.2.1.109
   H2O + 5-(methylsulfanyl)-2,3-dioxopentyl phosphate(2-) ⇌ S-methyl-5-thio-D-ribulose 1-phosphate(2-)  (intracellular)
   Genes: ES15_2794

40. 5-Methylthio-5-deoxy-D-ribose-1-phosphate ketol-isomerase, EC 5.3.1.23
   S-methyl-5-thio-alpha-D-ribose 1-phosphate(2-) ⇌ S-methyl-5-thio-D-ribulose 1-phosphate(2-)  (intracellular)
   Genes: ES15_1081

41. ATP:S5-methyl-5-thio-D-ribose 1-phosphotransferase, EC 2.7.1.100
   H(+) + S-methyl-5-thio-alpha-D-ribose 1-phosphate(2-) + ADP ⇌ ATP + 5-S-methyl-5-thio-alpha-D-ribofuranose  (intracellular)
   Genes: ES15_1080

42. Methylthioadenosine methylthioribohydrolase, EC 3.2.2.16, 3.2.2.9
   adenine + 5-S-methyl-5-thio-alpha-D-ribofuranose ⇌ 5'-S-methyl-5'-thioadenosine + H2O  (intracellular)
   Genes: ES15_3169

Subsystem: Cysteine and methionine metabolism